One subsystem of Streptococcus_pneumoniae_R6_SEED_model (yw595/SEED), a genome-scale metabolic model of Streptococcus pneumoniae R6: 3 reactions and 3 genes.

reaction | equation | compartment | EC | gene rule | PMID
Carbamoyl-phosphate:L-ornithine carbamoyltransferase | Ornithine + Carbamoylphosphate => Phosphate + 2 H+ + Citrulline | cytosol | 2.1.3.3 | peg.1954 | -
L-Citrulline:L-aspartate ligase (AMP-forming) | ATP + L-Aspartate + Citrulline <=> PPi + AMP + L-Argininosuccinate | cytosol | 6.3.4.5 | peg.102 | -
N-(L-Argininosuccinate) arginie-lyase | L-Argininosuccinate <=> L-Arginine + Fumarate | cytosol | 4.3.2.1 | peg.103 | -

Subsystem: Arginine Biosynthesis